SRR9220382.asm1 (Gibbons-Lab/2021_microbiome_course_data): Redox Metabolism
Organism: an organism or community that the file does not name
4 reactions and 5 genes.
The model file names no subsystems; reactions are grouped by the subsystem or pathway that their identifiers have in BiGG, VMH, KEGG or MetaCyc, so a group may be only a fragment of its pathway.

1. Aldehyde dehydrogenase  formaldehyde  NAD, EC 1.2.1.46
   Formaldehyde + H2O + Nicotinamide adenine dinucleotide => Formate + 2 H+ + Nicotinamide adenine dinucleotide - reduced  (cytosol)
   Genes: k141_19_387 or k141_9_160

2. Formyl coa hydrolase, EC 3.1.2.10
   Formyl-CoA(4-) + H2O => Coenzyme A + Formate + H+  (cytosol)
   Genes: k141_9_57

3. CMCBTFL
   Carboxymycobactin T (R=8 carbon, final carbon is carboxyl group) [cytosol] + Iron (Fe3+) [extracellular space] => Iron(III) chelated carboxymycobactin T (R=8 carbon, final carbon is carboxyl group) [cytosol]
   Genes: k141_13_66 and k141_14_84

4. CMCBTFU
   Iron(III) chelated carboxymycobactin T (R=8 carbon, final carbon is carboxyl group) => Carboxymycobactin T (R=8 carbon, final carbon is carboxyl group) + Iron (Fe3+) + H+  (cytosol)
   Genes: k141_13_66 and k141_14_84

Genes: k141_19_387, k141_9_160, k141_13_66, k141_14_84, k141_9_57